Atribacterota (hariszaf/metabolic_toy_model): Purine metabolism
Organism: an organism or community that the file does not name
59 reactions and 41 genes.
The model file names no subsystems; reactions are grouped by the subsystem or pathway that their identifiers have in BiGG, VMH, KEGG or MetaCyc, so a group may be only a fragment of its pathway.

1. XTP pyrophosphohydrolase (rxn01962_c0), EC 3.6.1.-, 3.6.1.19, 3.6.1.66
   H2O + XTP -> PPi + 2 H+ + XMP  (cytosol)
   Genes: ENSB:EYv1LUgKKjdQpEq

2. Xanthosine-5'-phosphate:L-glutamine amido-ligase (AMP-forming) (rxn00917_c0), EC 6.3.5.2
   H2O + ATP + L-Glutamine + XMP -> PPi + AMP + L-Glutamate + 3 H+ + GMP  (cytosol)
   Genes: ENSB:F4i289xJWh45vBm or ENSB:F4i289xJWh45vBm

3. Guanosine 5'-monophosphate phosphohydrolase (rxn00913_c0), EC 3.1.3.5
   H2O + GMP -> Phosphate + Guanosine  (cytosol)
   Genes: ENSB:oNDtS45L1o2NhRx

4. guanosine:phosphate alpha-D-ribosyltransferase (rxn01548_c0), EC 2.4.2.1, 2.4.2.15
   Phosphate + Guanosine <-> Guanine + Ribose 1-phosphate  (cytosol)
   Genes: ENSB:MwADlROqtel5IFt or ENSB:GfcHYixZ6vNeTXq

5. GMP:diphosphate 5-phospho-alpha-D-ribosyltransferase (rxn00915_c0), EC 2.4.2.22, 2.4.2.7, 2.4.2.8
   PRPP + Guanine -> PPi + H+ + GMP  (cytosol)
   Genes: ENSB:yuEvH-MNks4QEGv or ENSB:rIRUp7pO0b--jhL

6. ATP:GMP phosphotransferase (rxn00239_c0), EC 2.7.4.8
   ATP + H+ + GMP <-> ADP + GDP  (cytosol)
   Genes: ENSB:sSdWc-vBcreVvDb

7. Deoxyguanosine:orthophosphate ribosyltransferase (rxn01446_c0), EC 2.4.2.1, 2.4.2.4
   Phosphate + Deoxyguanosine <-> Guanine + deoxyribose-1-phosphate  (cytosol)
   Genes: ENSB:MwADlROqtel5IFt or ENSB:GfcHYixZ6vNeTXq

8. Guanine aminohydrolase (rxn01225_c0), EC 3.5.4.3
   H2O + H+ + Guanine -> NH3 + XAN  (cytosol)
   Genes: ENSB:3xVcxtVxV43FGNi or ENSB:sqSPYm8oawBliQm

9. hypoxanthine:NAD+ oxidoreductase (rxn01297_c0), EC 1.17.1.4
   H2O + NAD + HYXN <-> NADH + H+ + XAN  (cytosol)
   Genes: ENSB:StwUxrythpTi_Vy or ENSB:17jwlZR9L55J8PA or ENSB:zAU8grAlPmEl07E or ENSB:CqvkVXHP7T-dXfy or ENSB:crkWE24ERCbhWTd or ENSB:BQ3II1IffN1fQP- or ENSB:pcOcYZ6LU6vEGau

10. xanthine:NAD+ oxidoreductase (rxn01522_c0), EC 1.1.1.204, 1.17.1.4
   H2O + NAD + XAN -> NADH + H+ + Urate  (cytosol)
   Genes: (ENSB:zAU8grAlPmEl07E or ENSB:CqvkVXHP7T-dXfy or ENSB:crkWE24ERCbhWTd) and (ENSB:BQ3II1IffN1fQP- or ENSB:pcOcYZ6LU6vEGau) and (ENSB:StwUxrythpTi_Vy or ENSB:17jwlZR9L55J8PA)

11. XMP:pyrophosphate phosphoribosyltransferase (rxn01544_c0), EC 2.4.2.22, 2.4.2.8
   PRPP + XAN -> PPi + H+ + XMP  (cytosol)
   Genes: ENSB:rIRUp7pO0b--jhL

12. Xanthosine 5'-phosphate phosphohydrolase (rxn01961_c0), EC 3.1.3.5
   H2O + XMP -> Phosphate + Xanthosine  (cytosol)
   Genes: ENSB:oNDtS45L1o2NhRx

13. Xanthosine:orthophosphate ribosyltransferase (rxn01649_c0), EC 2.4.2.-, 2.4.2.1
   Phosphate + Xanthosine <-> XAN + Ribose 1-phosphate  (cytosol)
   Genes: ENSB:MwADlROqtel5IFt or ENSB:GfcHYixZ6vNeTXq

14. inosine:phosphate alpha-D-ribosyltransferase (rxn01358_c0), EC 2.4.2.1, 2.4.2.15
   Phosphate + Inosine <-> HYXN + Ribose 1-phosphate  (cytosol)
   Genes: ENSB:MwADlROqtel5IFt or ENSB:GfcHYixZ6vNeTXq

15. IMP:diphosphate phospho-D-ribosyltransferase (rxn00836_c0), EC 2.4.2.8
   PRPP + HYXN -> PPi + H+ + IMP  (cytosol)
   Genes: ENSB:yuEvH-MNks4QEGv

16. IMP:L-aspartate ligase (GDP-forming) (rxn00838_c0), EC 6.3.4.4
   GTP + L-Aspartate + IMP -> Phosphate + GDP + 2 H+ + Adenylosuccinate  (cytosol)
   Genes: ENSB:OkMTUSKuW8za3ro

17. N6-(1,2-dicarboxyethyl)AMP AMP-lyase (fumarate-forming) (rxn00800_c0), EC 4.3.2.2
   Adenylosuccinate <-> AMP + Fumarate  (cytosol)
   Genes: ENSB:T4Ri0geBXn58LRR or ENSB:T4Ri0geBXn58LRR

18. 1-(5'-Phosphoribosyl)-5-amino-4-(N-succinocarboxamide)-imidazole AMP-lyase (rxn03136_c0), EC 4.3.2.2
   SAICAR <-> H+ + Fumarate + AICAR  (cytosol)
   Genes: ENSB:T4Ri0geBXn58LRR

19. 1-(5'-Phosphoribosyl)-5-amino-4-imidazolecarboxamide:pyrophosphate phosphoribosyltransferase (rxn03039_c0), EC 2.4.2.7
   PPi + H+ + AICAR <-> PRPP + 5-Amino-4-imidazolecarboxyamide  (cytosol)
   Genes: ENSB:QntdpFX-LM71K9U

20. AMP:diphosphate phospho-D-ribosyltransferase (rxn00139_c0), EC 2.4.2.7, 2.4.2.8
   PRPP + Adenine -> PPi + AMP + H+  (cytosol)
   Genes: ENSB:QntdpFX-LM71K9U

21. 5-phosphoribosylamine:diphosphate phospho-alpha-D-ribosyltransferase (glutamate-amidating) (rxn00790_c0), EC 2.4.2.14
   H2O + L-Glutamine + PRPP -> PPi + L-Glutamate + H+ + 5-Phosphoribosylamine  (cytosol)
   Genes: ENSB:8eHddFtcMVmxfup

22. 5-Phospho-D-ribosylamine:glycine ligase (ADP-forming) (rxn02895_c0), EC 6.3.4.13
   ATP + Glycine + 5-Phosphoribosylamine -> ADP + Phosphate + H+ + GAR  (cytosol)
   Genes: ENSB:5gEHd10DG0TWalv

23. 10-Formyltetrahydrofolate:5'-phosphoribosylglycinamide formyltransferase (rxn03004_c0), EC 2.1.2.2
   10-Formyltetrahydrofolate + GAR <-> H+ + Tetrahydrofolate + N-Formyl-GAR  (cytosol)
   Genes: ENSB:ii9qlGX1RJcibfu

24. 10-Formyltetrahydrofolate:5'-phosphoribosyl-5-amino-4-imidazolecarboxamide formyltransferase (rxn03137_c0), EC 2.1.2.3
   10-Formyltetrahydrofolate + AICAR <-> Tetrahydrofolate + FAICAR  (cytosol)
   Genes: ENSB:zc9Ue2rtEwNhOww

25. IMP 1,2-hydrolase (decyclizing) (rxn00832_c0), EC 2.1.2.3, 3.5.4.10
   H2O + IMP <-> FAICAR  (cytosol)
   Genes: ENSB:zc9Ue2rtEwNhOww

26. 5'-Phosphoribosylformylglycinamide:L-glutamine amido-ligase (ADP-forming) (rxn03084_c0), EC 6.3.5.3
   H2O + ATP + L-Glutamine + N-Formyl-GAR -> ADP + Phosphate + L-Glutamate + H+ + 5'-Phosphoribosylformylglycinamidine  (cytosol)
   Genes: ENSB:sihzKf4WPXMGAX0 and ENSB:5D1ZKMAdH3kA-TJ and ENSB:7vGuhEHp8zC3U4f

27. 2-(Formamido)-N1-(5-phosphoribosyl)acetamidine cyclo-ligase (ADP-forming) (rxn02937_c0), EC 6.3.3.1
   ATP + 5'-Phosphoribosylformylglycinamidine -> ADP + Phosphate + H+ + AIR  (cytosol)
   Genes: ENSB:gM4MV0t6EeEQ722

28. Inosine 5'-monophosphate phosphohydrolase (rxn00831_c0), EC 3.1.3.5, 3.1.3.99
   H2O + IMP -> Phosphate + Inosine  (cytosol)
   Genes: ENSB:oNDtS45L1o2NhRx

29. IMP:NAD+ oxidoreductase (rxn00834_c0), EC 1.1.1.205
   H2O + NAD + IMP <-> NADH + H+ + XMP  (cytosol)
   Genes: ENSB:HwXiA34LY8Krv5L

30. Deoxyinosine:orthophosphate ribosyltransferase (rxn01985_c0), EC 2.4.2.1, 2.4.2.4
   Phosphate + Deoxyinosine <-> HYXN + deoxyribose-1-phosphate  (cytosol)
   Genes: ENSB:MwADlROqtel5IFt or ENSB:GfcHYixZ6vNeTXq

31. Deoxyadenosine:orthophosphate ribosyltransferase (rxn01859_c0), EC 2.4.2.1
   Phosphate + Deoxyadenosine <-> Adenine + deoxyribose-1-phosphate  (cytosol)
   Genes: ENSB:MwADlROqtel5IFt or ENSB:GfcHYixZ6vNeTXq

32. Adenine aminohydrolase (rxn00926_c0), EC 3.5.4.2
   H2O + H+ + Adenine -> NH3 + HYXN  (cytosol)
   Genes: ENSB:FYJrFANvOoZQ7EK

33. Adenosine:phosphate alpha-D-ribosyltransferase (rxn01138_c0), EC 2.4.2.1
   Phosphate + Adenosine <-> Adenine + Ribose 1-phosphate  (cytosol)
   Genes: ENSB:MwADlROqtel5IFt or ENSB:GfcHYixZ6vNeTXq

34. guanosine-3',5'-bis(diphosphate) 3'-diphosphohydrolase (rxn00242_c0), EC 3.1.7.2
   H2O + Guanosine 3',5'-bis(diphosphate) -> PPi + GDP  (cytosol)
   Genes: ENSB:E5kHTdHRz7cQugi

35. Inosine 5'-triphosphate pyrophosphohydrolase (rxn00514_c0), EC 3.6.1.-, 3.6.1.19, 3.6.1.8
   H2O + ITP -> PPi + 2 H+ + IMP  (cytosol)
   Genes: ENSB:EYv1LUgKKjdQpEq

36. ATP:AMP phosphotransferase (rxn00097_c0), EC 2.7.4.3
   ATP + AMP + H+ <-> 2 ADP  (cytosol)
   Genes: ENSB:quc86vmUApSU5jg

37. dGTP:pyruvate 2-O-phosphotransferase (rxn01354_c0), EC 2.7.1.40
   Pyruvate + dGTP <-> Phosphoenolpyruvate + H+ + dGDP  (cytosol)
   Genes: ENSB:0KMOTdNVpwy5HEp

38. dATP:pyruvate 2-O-phosphotransferase (rxn00840_c0), EC 2.7.1.40
   Pyruvate + dATP <-> Phosphoenolpyruvate + H+ + dADP  (cytosol)
   Genes: ENSB:0KMOTdNVpwy5HEp

39. ATP:dAMP phosphotransferase (rxn01127_c0), EC 2.7.4.11, 2.7.4.3
   ATP + H+ + dAMP <-> ADP + dADP  (cytosol)
   Genes: ENSB:quc86vmUApSU5jg

40. ATP:(d)GMP phosphotransferase (rxn01509_c0), EC 2.7.4.12, 2.7.4.8
   ATP + H+ + dGMP <-> ADP + dGDP  (cytosol)
   Genes: ENSB:sSdWc-vBcreVvDb

41. Adenosine 5'-monophosphate phosphohydrolase (rxn00132_c0), EC 3.1.3.5
   H2O + AMP -> Phosphate + Adenosine  (cytosol)
   Genes: ENSB:oNDtS45L1o2NhRx

42. dGTP triphosphohydrolase (rxn01352_c0), EC 3.1.5.1
   H2O + dGTP <-> Deoxyguanosine + Triphosphate  (cytosol)
   Genes: ENSB:0VYtQJd18TJ_IlI

43. ATP:deoxyguanosine 5'-phosphotransferase (rxn01444_c0), EC 2.7.1.113
   ATP + Deoxyguanosine -> ADP + H+ + dGMP  (cytosol)
   Genes: (ENSB:MOt585DR3CekS2W or ENSB:0GgJfxKj4KeIY1D) and (ENSB:MOt585DR3CekS2W or ENSB:0GgJfxKj4KeIY1D)

44. 2'-Deoxyguanosine 5'-monophosphate phosphohydrolase (rxn01445_c0), EC 3.1.3.5
   H2O + dGMP -> Phosphate + Deoxyguanosine  (cytosol)
   Genes: ENSB:oNDtS45L1o2NhRx

45. 5-carboxyamino-1-(5-phospho-D-ribosyl)imidazole carboxymutase (rxn05115_c0), EC 5.4.99.18
   5-phosphoribosyl-5-carboxyaminoimidazole <-> 5'-Phosphoribosyl-4-carboxy-5-aminoimidazole  (cytosol)
   Genes: ENSB:i63I7fNIfyLiddr

46. 1-(5-Phosphoribosyl)-5-amino-4-carboxyimidazole:L-aspartate ligase (ADP-forming) (rxn03147_c0), EC 6.3.2.6
   ATP + L-Aspartate + 5'-Phosphoribosyl-4-carboxy-5-aminoimidazole -> ADP + Phosphate + H+ + SAICAR  (cytosol)
   Genes: ENSB:JqsEH8rCvmgc3sq

47. ADPribose ribophosphohydrolase (rxn00775_c0), EC 3.6.1.-, 3.6.1.13, 3.6.1.21
   H2O + ADPribose -> AMP + 2 H+ + ribose-5-phosphate  (cytosol)
   Genes: ENSB:yJeF6En42NKW6XY

48. GTP:pyruvate 2-O-phosphotransferase (rxn00304_c0), EC 2.7.1.40
   Pyruvate + GTP -> GDP + Phosphoenolpyruvate + H+  (cytosol)
   Genes: ENSB:0KMOTdNVpwy5HEp

49. ATP:GTP 3'-diphosphotransferase (rxn00303_c0), EC 2.7.6.5
   ATP + GTP -> AMP + 2 H+ + Guanosine 5'-triphosphate,3'-diphosphate  (cytosol)
   Genes: ENSB:E5kHTdHRz7cQugi

50. 2',3'-Cyclic AMP 3'-nucleotidohydrolase (rxn02521_c0), EC 3.1.4.16
   H2O + 2',3'-Cyclic AMP -> H+ + 3'-AMP  (cytosol)
   Genes: ENSB:oNDtS45L1o2NhRx

51. 2',3'-Cyclic GMP 3'-nucleotidohydrolase (rxn03483_c0), EC 3.1.4.16
   H2O + 2',3'-Cyclic GMP -> H+ + Gp  (cytosol)
   Genes: ENSB:oNDtS45L1o2NhRx

52. 2'-Deoxyguanosine 5'-triphosphate diphosphohydrolase (rxn01351_c0), EC 3.6.1.-, 3.6.1.19
   H2O + dGTP -> PPi + 2 H+ + dGMP  (cytosol)
   Genes: ENSB:6eyo0547pxYM3__

53. GTP diphosphohydrolase (diphosphate-forming) (rxn00301_c0), EC 3.6.1.19, 3.6.1.8
   H2O + GTP -> PPi + 2 H+ + GMP  (cytosol)
   Genes: ENSB:6eyo0547pxYM3__

54. 2'-Deoxyguanosine 5'-diphosphate:oxidized-thioredoxin 2'-oxidoreductase (rxn05233_c0), EC 1.17.4.1
   GDP + trdrd -> H2O + dGDP + trdox  (cytosol)
   Genes: ENSB:5uoSPrmcdDJU62t

55. ATP diphosphohydrolase (diphosphate-forming) (rxn00063_c0), EC 3.6.1.8
   H2O + ATP -> PPi + AMP + 2 H+  (cytosol)
   Genes: ENSB:6eyo0547pxYM3__

56. 2'-Deoxyinosine-5'-triphosphate pyrophosphohydrolase (rxn02518_c0), EC 3.6.1.-, 3.6.1.19
   H2O + dITP -> PPi + 2 H+ + dIMP  (cytosol)
   Genes: ENSB:EYv1LUgKKjdQpEq

57. rxn04457 (rxn04457_c0)
   5-Hydroxy-2-oxo-4-ureido-2,5-dihydro-1H-imidazole-5-carboxylate -> CO2 + (R)-Allantoin  (cytosol)

58. ATP:deoxyadenosine 5'-phosphotransferase (rxn01508_c0), EC 2.7.1.76
   ATP + Deoxyadenosine -> ADP + H+ + dAMP  (cytosol)
   Genes: (ENSB:MOt585DR3CekS2W or ENSB:0GgJfxKj4KeIY1D) and (ENSB:MOt585DR3CekS2W or ENSB:0GgJfxKj4KeIY1D)

59. 2'-Deoxyadenosine 5'-monophosphate phosphohydrolase (rxn01507_c0), EC 3.1.3.5
   H2O + dAMP -> Phosphate + Deoxyadenosine  (cytosol)
   Genes: ENSB:oNDtS45L1o2NhRx

Genes: ENSB:yuEvH-MNks4QEGv, ENSB:MwADlROqtel5IFt, ENSB:GfcHYixZ6vNeTXq, ENSB:T4Ri0geBXn58LRR, ENSB:QntdpFX-LM71K9U, ENSB:StwUxrythpTi_Vy, ENSB:17jwlZR9L55J8PA, ENSB:zAU8grAlPmEl07E, ENSB:CqvkVXHP7T-dXfy, ENSB:crkWE24ERCbhWTd, ENSB:BQ3II1IffN1fQP-, ENSB:pcOcYZ6LU6vEGau, ENSB:EYv1LUgKKjdQpEq, ENSB:E5kHTdHRz7cQugi, ENSB:quc86vmUApSU5jg, ENSB:FYJrFANvOoZQ7EK, ENSB:oNDtS45L1o2NhRx, ENSB:0KMOTdNVpwy5HEp, ENSB:F4i289xJWh45vBm, ENSB:MOt585DR3CekS2W, ENSB:0GgJfxKj4KeIY1D, ENSB:8eHddFtcMVmxfup, ENSB:OkMTUSKuW8za3ro, ENSB:0VYtQJd18TJ_IlI, ENSB:sSdWc-vBcreVvDb, ENSB:rIRUp7pO0b--jhL, ENSB:JqsEH8rCvmgc3sq, ENSB:zc9Ue2rtEwNhOww, ENSB:i63I7fNIfyLiddr, ENSB:yJeF6En42NKW6XY, ENSB:5gEHd10DG0TWalv, ENSB:gM4MV0t6EeEQ722, ENSB:HwXiA34LY8Krv5L, ENSB:6eyo0547pxYM3__, ENSB:sihzKf4WPXMGAX0, ENSB:5D1ZKMAdH3kA-TJ, ENSB:7vGuhEHp8zC3U4f, ENSB:5uoSPrmcdDJU62t, ENSB:3xVcxtVxV43FGNi, ENSB:sqSPYm8oawBliQm, ENSB:ii9qlGX1RJcibfu